# Protein processing in endoplasmic reticulum - Pandoraea sp. XJJ-1
KEGG pathway panx04141
Organism: Pandoraea sp. XJJ-1 (Prokaryotes > Bacteria > Betaproteobacteria > Pandoraea)
Projected from a reference pathway through KEGG orthologs, so not all of it need apply to this organism.
Only part of this genome's gene assignments is listed here.
Class: Genetic Information Processing > Folding, sorting and degradation

The endoplasmic reticulum (ER) is a subcellular organelle where proteins are folded with the help of lumenal chaperones. Newly synthesized peptides enter the ER via the sec61 pore and are glycosylated. Correctly folded proteins are packaged into transport vesicles that shuttle them to the Golgi complex. Misfolded proteins are retained within the ER lumen in complex with molecular chaperones. Proteins that are terminally misfolded bind to BiP and are directed toward degradation through the proteasome in a process called ER-associated degradation (ERAD). Accumulation of misfolded proteins in the ER causes ER stress and activates a signaling pathway called the unfolded protein response (UPR). In certain severe situations, however, the protective mechanisms activated by the UPR are not sufficient to restore normal ER function and cells die by apoptosis.

[Genes]
htpG (OYT13_08105): molecular chaperone HtpG [K04079]
OYT13_12020: Hsp20/alpha crystallin family protein [K13993]
